Cardiolipin Biosynthesis CL(16:1(9Z)/16:1(9Z)/18:1(11Z)/22:5(4Z,7Z,10Z,13Z,16Z)) (SMP0027540, PW028417)

Organism: Homo sapiens
Category: Metabolic

Steps
1. NADH + Dihydroxyacetone phosphate + Hydrogen Ion => NAD + Glycerol 3-phosphate; catalysed by Glycerol-3-phosphate dehydrogenase [NAD(+)], cytoplasmic (GPD1)
2. Palmitoleyl-CoA + Glycerol 3-phosphate => Coenzyme A + LPA(16:1(9Z)/0:0); catalysed by Glycerol-3-phosphate acyltransferase 1, mitochondrial (GPAM)
3. LPA(16:1(9Z)/0:0) + Palmitoleyl-CoA => Coenzyme A + PA(16:1(9Z)/16:1(9Z)); catalysed by 1-acyl-sn-glycerol-3-phosphate acyltransferase epsilon (AGPAT5)
4. Cytidine triphosphate + PA(16:1(9Z)/16:1(9Z)) => CDP-DG(16:1(9Z)/16:1(9Z)) + Pyrophosphate; catalysed by Phosphatidate cytidylyltransferase 2 (CDS2); EC 2.7.7.41
5. CDP-DG(16:1(9Z)/16:1(9Z)) + Glycerol 3-phosphate => Cytidine monophosphate + PGP(16:1(9Z)/16:1(9Z)); catalysed by CDP-diacylglycerol--glycerol-3-phosphate 3-phosphatidyltransferase, mitochondrial (PGS1); EC 2.7.8.5
6. PGP(16:1(9Z)/16:1(9Z)) + Water => PG(16:1(9Z)/16:1(9Z)) + Phosphate; catalysed by Phosphatidylglycerophosphatase and protein-tyrosine phosphatase 1 (PTPMT1)
7. CDP-DG(18:1(11Z)/22:5(4Z,7Z,10Z,13Z,16Z)) + PG(16:1(9Z)/16:1(9Z)) => Cytidine monophosphate + CL(16:1(9Z)/16:1(9Z)/18:1(11Z)/22:5(4Z,7Z,10Z,13Z,16Z)); catalysed by Cardiolipin synthase (CRLS1)

Linked pathways
Glycolysis via Dihydroxyacetone phosphate

Proteins
Phosphatidate cytidylyltransferase 2 (CDS2, O95674); Cardiolipin synthase (CRLS1, Q9UJA2); CDP-diacylglycerol--glycerol-3-phosphate 3-phosphatidyltransferase, mitochondrial (PGS1, Q32NB8); Glycerol-3-phosphate acyltransferase 1, mitochondrial (GPAM, Q9HCL2); Glycerol-3-phosphate dehydrogenase [NAD(+)], cytoplasmic (GPD1, P21695); Phosphatidylglycerophosphatase and protein-tyrosine phosphatase 1 (PTPMT1, Q8WUK0); 1-acyl-sn-glycerol-3-phosphate acyltransferase epsilon (AGPAT5, Q9NUQ2)

Metabolites
CDP-DG(16:1(9Z)/16:1(9Z)); CDP-DG(18:1(11Z)/22:5(4Z,7Z,10Z,13Z,16Z)); CL(16:1(9Z)/16:1(9Z)/18:1(11Z)/22:5(4Z,7Z,10Z,13Z,16Z)); Coenzyme A; Cytidine monophosphate; Cytidine triphosphate; Dihydroxyacetone phosphate; Glycerol 3-phosphate; Hydrogen Ion; LPA(16:1(9Z)/0:0); NAD; NADH; PA(16:1(9Z)/16:1(9Z)); PG(16:1(9Z)/16:1(9Z)); PGP(16:1(9Z)/16:1(9Z)); Palmitoleyl-CoA; Phosphate; Pyrophosphate; Water

Description
Cardiolipin (CL) is an important component of the inner mitochondrial membrane where it constitutes about 20% of the total lipid composition. It is essential for the optimal function of numerous enzymes that are involved in mitochondrial energy metabolism. (Wikipedia) Cardiolipin biosynthesis occurs mainly in the mitochondria, but there also exists an alternative synthesis route for CDP-diacylglycerol that takes place in the endoplasmic reticulum. This second route may supplement this pathway. All membrane-localized enzymes are coloured dark green in the image. First, dihydroxyacetone phosphate (or glycerone phosphate) from glycolysis is used by the cytosolic enzyme glycerol-3-phosphate dehydrogenase [NAD(+)] to synthesize sn-glycerol 3-phosphate. Second, the mitochondrial outer membrane enzyme glycerol-3-phosphate acyltransferase esterifies an acyl-group to the sn-1 position of sn-glycerol 3-phosphate to form 1-acyl-sn-glycerol 3-phosphate (lysophosphatidic acid or LPA). Third, the enzyme 1-acyl-sn-glycerol-3-phosphate acyltransferase converts LPA into phosphatidic acid (PA or 1,2-diacyl-sn-glycerol 3-phosphate) by esterifying an acyl-group to the sn-2 position of the glycerol backbone. PA is then transferred to the inner mitochondrial membrane to continue cardiolipin synthesis. Fourth, magnesium-dependent phosphatidate cytidylyltransferase catalyzes the conversion of PA into CDP-diacylglycerol. Fifth, CDP-diacylglycerol--glycerol-3-phosphate 3-phosphatidyltransferase synthesizes phosphatidylglycerophosphate (PGP). Sixth, phosphatidylglycerophosphatase and protein-tyrosine phosphatase dephosphorylates PGP to form phosphatidylglycerol (PG). Last, cardiolipin synthase catalyzes the synthesis of cardiolipin by transferring a phosphatidyl group from a second CDP-diacylglycerol to PG. It requires a divalent metal cation cofactor.

References
PMID 16678169, PMID 21173190, PMID 22409430, PMID 18238778, PMID 16460752, PMID 24549054, PMID 7772607, PMID 14702039, PMID 17974005